Quek2008 - Genome-scale metabolic network of Mus musculus (ankueken/concordant_complexes): Caffeine metabolism
Organism: an organism or community that the file does not name
9 reactions.
The model file names no subsystems; reactions are grouped by the subsystem or pathway that their identifiers have in BiGG, VMH, KEGG or MetaCyc, so a group may be only a fragment of its pathway.

1. rxn07729
   NADPH + Oxygen + H+ + Caffeine => H2O + Formaldehyde + 1,7-Dimethylxanthine  (cytosol)

2. rxn07730
   1,7-Dimethylxanthine => 5-Acetylamino-6-formylamino-3-methyluracil  (cytosol)

3. rxn07733
   1,7-Dimethylxanthine => 1-Methylxanthine  (cytosol)

4. 1-methylxanthine:oxygen oxidoreductase
   H2O + Oxygen + 1-Methylxanthine => H2O2 + 1-Methyluric acid  (cytosol)

5. rxn07735
   1,7-Dimethylxanthine => 1,7-Dimethyluric acid  (cytosol)

6. 1,7-dimethylxanthine:oxygen oxidoreductase
   H2O + Oxygen + 1,7-Dimethylxanthine => H2O2 + 1,7-Dimethyluric acid  (cytosol)

7. 3,7-dimethylxanthine:oxygen oxidoreductase
   H2O + Oxygen + Theobromine => H2O2 + 3,7-Dimethyluric acid  (cytosol)

8. 7-methylxanthine:oxygen oxidoreductase
   H2O + Oxygen + 7-Methylxanthine => H2O2 + 7-Methyluric acid  (cytosol)

9. R07981
   Oxygen + 2 H+ + 1,3,7-Trimethyluric acid => CO2 + 3,6,8-Trimethylallantoin  (cytosol)